PlantCoreMetabolism v1.3.0 (NAMlab/PlantEd): argininebiosynthesisIII, ornithinebiosynthesis, argininebiosynthesisII(acetylcycle)
Organism: an organism or community that the file does not name
9 reactions.

- ACETYL-GLU + 0.1 H+ + ATP -> N-ACETYL-GLUTAMYL-P + ADP in the plastid. ACETYLGLUTKIN-RXN:Acetylglutamate kinase (EC 2.7.2.8), no gene assigned.
- H+ + N-ACETYL-GLUTAMYL-P + NADPH -> NADP + Pi + CPD-469 in the plastid. N-ACETYLGLUTPREDUCT-RXN:N-acetyl-γ-glutamyl-phosphate reductase (EC 1.2.1.38), no gene assigned.
- GLT + CPD-469 -> N-ALPHA-ACETYLORNITHINE + 2-KETOGLUTARATE in the plastid. ACETYLORNTRANSAM-RXN:Acetylornithine aminotransferase (EC 2.6.1.11), no gene assigned.
- ACETYL-GLU + 0.1 H+ + ATP -> N-ACETYL-GLUTAMYL-P + ADP in the plastid. ACETYLGLUTKIN-RXN:Acetylglutamate kinase (EC 2.7.2.8), no gene assigned.
- H+ + N-ACETYL-GLUTAMYL-P + NADPH -> CPD-469 + NADP + Pi in the plastid. N-ACETYLGLUTPREDUCT-RXN:N-acetyl-γ-glutamyl-phosphate reductase (EC 1.2.1.38), no gene assigned.
- GLT + CPD-469 -> N-ALPHA-ACETYLORNITHINE + 2-KETOGLUTARATE in the plastid. ACETYLORNTRANSAM-RXN:Acetylornithine aminotransferase (EC 2.6.1.11), no gene assigned.
- ACETYL-GLU + 0.1 H+ + ATP -> N-ACETYL-GLUTAMYL-P + ADP in the plastid. ACETYLGLUTKIN-RXN:Acetylglutamate kinase (EC 2.7.2.8), no gene assigned.
- H+ + N-ACETYL-GLUTAMYL-P + NADPH -> CPD-469 + NADP + Pi in the plastid. N-ACETYLGLUTPREDUCT-RXN:N-acetyl-γ-glutamyl-phosphate reductase (EC 1.2.1.38), no gene assigned.
- GLT + CPD-469 -> N-ALPHA-ACETYLORNITHINE + 2-KETOGLUTARATE in the plastid. ACETYLORNTRANSAM-RXN:Acetylornithine aminotransferase (EC 2.6.1.11), no gene assigned.